Nogales2008 - Genome-scale metabolic network of Pseudomonas putida (iJN746) (ankueken/network_reduction_by_balanced_complexes): Lysine metabolism
Organism: Pseudomonas putida KT2440
38 reactions and 11 genes.
The model file names no subsystems; reactions are grouped by the subsystem or pathway that their identifiers have in BiGG, VMH, KEGG or MetaCyc, so a group may be only a fragment of its pathway.

1. L-Pipecolate:NADP+ 2-oxidoreductase (1PPDCRc_f), EC 1.5.1.1, 1.5.1.21, 1.5.1.25
   delta1-Piperideine-2-carboxylate + H+ + NADPH → L-Pipecolate + NADP+  (cytosol)
   Genes: PP_3591

2. L-Pipecolate:oxygen 1,6-oxidoreductase (LPCOXc_f), EC 1.5.3.7
   L-Pipecolate + O2 → Hydrogen peroxide + H+ + 2,3,4,5-Tetrahydropyridine-2-carboxylate  (cytosol)
   Genes: PP_5257

3. 2-Aminoadipate 6-semialdehyde (AADSACYCL_f), EC 1.2.1.31, 1.4.1.18
   H2O + H+ + 2,3,4,5-Tetrahydropyridine-2-carboxylate → L-2-Aminoadipate 6-semialdehyde  (cytosol)

4. L-aminoadipate-semialdehyde dehydrogenase (NADH) (AASAD3_f), EC 1.2.1.31
   L-2-Aminoadipate 6-semialdehyde + H2O + NAD+ → L-2-Aminoadipate + 2 H+ + NADH  (cytosol)
   Genes: PP_5258

5. L-aminoadipate-semialdehyde dehydrogenase (NADH) (AASAD3_b), EC 1.2.1.31
   L-2-Aminoadipate + 2 H+ + NADH → L-2-Aminoadipate 6-semialdehyde + H2O + NAD+  (cytosol)
   Genes: PP_5258

6. 2-Aminoadipate 6-semialdehyde (AADSACYCL_b), EC 1.2.1.31, 1.4.1.18
   L-2-Aminoadipate 6-semialdehyde → H2O + H+ + 2,3,4,5-Tetrahydropyridine-2-carboxylate  (cytosol)

7. L-Pipecolate:oxygen 1,6-oxidoreductase (LPCOXc_b), EC 1.5.3.7
   Hydrogen peroxide + H+ + 2,3,4,5-Tetrahydropyridine-2-carboxylate → L-Pipecolate + O2  (cytosol)
   Genes: PP_5257

8. L-Pipecolate:NADP+ 2-oxidoreductase (1PPDCRc_b), EC 1.5.1.1, 1.5.1.21, 1.5.1.25
   L-Pipecolate + NADP+ → delta1-Piperideine-2-carboxylate + H+ + NADPH  (cytosol)
   Genes: PP_3591

9. 6-Amino-2-oxohexanoate cyclation (AOXHEXCYCL_b)
   delta1-Piperideine-2-carboxylate + H2O → 6-Amino-2-oxohexanoate  (cytosol)

10. 6-Amino-2-oxohexanoate cyclation (AOXHEXCYCL_f)
   6-Amino-2-oxohexanoate → delta1-Piperideine-2-carboxylate + H2O  (cytosol)

11. D-Lysine:2-oxoglutarate aminotransferase (DLYSOXGAT_b)
   6-Amino-2-oxohexanoate + D-Glutamate → 2-Oxoglutarate + D-Lysine  (cytosol)
   Genes: PP_3590

12. 5-aminopentanoate:2-oxoglutarate aminotransferase (APTNAT_f), EC 2.6.1.48
   5-Aminopentanoate + 2-Oxoglutarate → L-Glutamate + 5-Oxopentanoate  (cytosol)
   Genes: PP_0214

13. 2-aminoadipate transaminase (AATA_f), EC 2.6.1.39
   2-Oxoadipate + L-Glutamate → L-2-Aminoadipate + 2-Oxoglutarate  (cytosol)

14. 2-aminoadipate transaminase (AATA_b), EC 2.6.1.39
   L-2-Aminoadipate + 2-Oxoglutarate → 2-Oxoadipate + L-Glutamate  (cytosol)

15. 2-Oxoadipate:lipoamde 2-oxidoreductase(decarboxylating and acceptor-succinylating) (OXOADLR_f), EC 1.2.4.2
   2-Oxoadipate + H+ + Lipoamide → S-Glutaryldihydrolipoamide + CO2  (cytosol)
   Genes: PP_4188

16. Glutaryl-CoA:dihydrolipoamide S-succinyltransferase (GLCOASYNT_f), EC 2.3.1.61
   S-Glutaryldihydrolipoamide + CoA → Dihydrolipoamide + Glutaryl-CoA  (cytosol)
   Genes: PP_4189

17. Glutaryl-CoA:dihydrolipoamide S-succinyltransferase (GLCOASYNT_b), EC 2.3.1.61
   Dihydrolipoamide + Glutaryl-CoA → S-Glutaryldihydrolipoamide + CoA  (cytosol)
   Genes: PP_4189

18. 2-Oxoadipate:lipoamde 2-oxidoreductase(decarboxylating and acceptor-succinylating) (OXOADLR_b), EC 1.2.4.2
   S-Glutaryldihydrolipoamide + CO2 → 2-Oxoadipate + H+ + Lipoamide  (cytosol)
   Genes: PP_4188

19. glutaryl-CoA dehydrogenase (citosol) (GLUTCOADHc_f), EC 1.3.8.6, 1.3.99.7
   FAD + Glutaryl-CoA + H+ → Crotonoyl-CoA + CO2 + FADH2  (cytosol)
   Genes: PP_0158

20. glutaryl-CoA dehydrogenase (citosol) (GLUTCOADHc_b), EC 1.3.8.6, 1.3.99.7
   Crotonoyl-CoA + CO2 + FADH2 → FAD + Glutaryl-CoA + H+  (cytosol)
   Genes: PP_0158

21. glutaryl-CoA synthetase (GLCOAS_b), EC 6.2.1.6
   ADP + Glutaryl-CoA + Phosphate → ATP + CoA + Glutarate  (cytosol)

22. glutaryl-CoA synthetase (GLCOAS_f), EC 6.2.1.6
   ATP + CoA + Glutarate → ADP + Glutaryl-CoA + Phosphate  (cytosol)

23. glutarate-semialdehyde:NAD+ oxidoreductase (OXPTNDH_b), EC 1.2.1.20
   Glutarate + 2 H+ + NADH → H2O + NAD+ + 5-Oxopentanoate  (cytosol)
   Genes: PP_0213

24. glutarate-semialdehyde:NAD+ oxidoreductase (OXPTNDH_f), EC 1.2.1.20
   H2O + NAD+ + 5-Oxopentanoate → Glutarate + 2 H+ + NADH  (cytosol)
   Genes: PP_0213

25. 5-aminopentanoate:2-oxoglutarate aminotransferase (APTNAT_b), EC 2.6.1.48
   L-Glutamate + 5-Oxopentanoate → 5-Aminopentanoate + 2-Oxoglutarate  (cytosol)
   Genes: PP_0214

26. 5-aminopentanamide amidohydrolase (APENTAMAH_b), EC 3.5.1.30
   5-Aminopentanoate + Ammonia → 5-Aminopentanamide + H2O  (cytosol)
   Genes: PP_0382

27. 5-aminopentanamide amidohydrolase (APENTAMAH_f), EC 3.5.1.30
   5-Aminopentanamide + H2O → 5-Aminopentanoate + Ammonia  (cytosol)
   Genes: PP_0382

28. Piperideine dehydrogenase (PPRDNDH_b), EC 1.5.1
   5-Aminopentanoate + H+ + NADH → 2 H2O + NAD+ + Piperideine  (cytosol)

29. Piperideine dehydrogenase (PPRDNDH_f), EC 1.5.1
   2 H2O + NAD+ + Piperideine → 5-Aminopentanoate + H+ + NADH  (cytosol)

30. Cadaverine aminotranferase (DAPAT_b)
   L-Glutamate + H2O + H+ + Piperideine → 1,5-Diaminopentane + 2-Oxoglutarate  (cytosol)

31. Cadaverine aminotranferase (DAPAT_f)
   1,5-Diaminopentane + 2-Oxoglutarate → L-Glutamate + H2O + H+ + Piperideine  (cytosol)

32. D-Lysine:2-oxoglutarate aminotransferase (DLYSOXGAT_f)
   2-Oxoglutarate + D-Lysine → 6-Amino-2-oxohexanoate + D-Glutamate  (cytosol)
   Genes: PP_3590

33. D-Lysine:pyruvate aminotransferase (DLYSPYRAT_b)
   6-Amino-2-oxohexanoate + D-Alanine → D-Lysine + Pyruvate  (cytosol)
   Genes: PP_3590

34. D-Lysine:pyruvate aminotransferase (DLYSPYRAT_f)
   D-Lysine + Pyruvate → 6-Amino-2-oxohexanoate + D-Alanine  (cytosol)
   Genes: PP_3590

35. lysine racemase (LYSRC_b), EC 5.1.1.5, 5.1.1.9
   D-Lysine → L-Lysine  (cytosol)

36. lysine oxygenase (LYSMO_f), EC 1.13.12.2
   L-Lysine + O2 → 5-Aminopentanamide + CO2 + H2O + H+  (cytosol)
   Genes: PP_0383

37. lysine oxygenase (LYSMO_b), EC 1.13.12.2
   5-Aminopentanamide + CO2 + H2O + H+ → L-Lysine + O2  (cytosol)
   Genes: PP_0383

38. lysine racemase (LYSRC_f), EC 5.1.1.5, 5.1.1.9
   L-Lysine → D-Lysine  (cytosol)